Starch and sucrose metabolism in an organism or community that the file does not name
Subsystem of SRR9220351.asm1 (Gibbons-Lab/2021_microbiome_course_data), a genome-scale metabolic model of an organism or community that the file does not name. It holds 7 reactions and 9 genes.
The model file names no subsystems; reactions are grouped by the subsystem or pathway that their identifiers have in BiGG, VMH, KEGG or MetaCyc, so a group may be only a fragment of its pathway.

1. 6PHBG_2
   Cellobiose 6 phosphate C12H21O14P + H2O → D-Glucose 6-phosphate + D-Glucose + 2 H+  (cytosol)
   Genes: k141_52_56 or k141_52_57

2. Maltose 6  phosphate glucosidase, EC 3.2.1.122
   H2O + Maltose 6'-phosphate ⇌ D-Glucose 6-phosphate + D-Glucose  (cytosol)
   Genes: k141_52_56 or k141_52_57

3. Beta-glucosidase, EC 3.2.1.21, 3.2.1.74
   Cellobiose + H2O ⇌ 2 D-Glucose  (cytosol)
   Genes: k141_44_7 or k141_48_15

4. Alpha glucosidase, EC 3.2.1.20
   H2O + Maltose → 2 D-Glucose  (cytosol)
   Genes: k141_140_11 or k141_74_10

5. Maltose phosphorylase, EC 2.4.1.8
   Maltose + Phosphate → Beta D Glucose 1 phosphate + D-Glucose  (cytosol)
   Genes: k141_4_9

6. PGMT_2
   Beta D Glucose 1 phosphate → D-Glucose 6-phosphate  (cytosol)
   Genes: k141_4_8

7. MNXR86162
   Maltose + Phosphate → H2O + Maltose 6'-phosphate  (cytosol)
   Genes: k141_175_13